Polyketide sugar unit biosynthesis in Corynebacterium diphtheriae (strain HC03)
Subsystem of Path2Models BMID000000141358, a genome-scale metabolic model of Corynebacterium diphtheriae (strain HC03). It holds 4 reactions and 6 genes.
The model assigns no subsystems; reactions are grouped by the KEGG pathway of their KEGG reaction, so a group may be only a fragment of its pathway. Arrows are two-way because the pipeline did not curate directions.

1. dTDP-6-deoxy-L-talose:NADP+ 4-oxidoreductase (MNXR19172_i), EC 1.1.1.133, 1.1.1.134
   H(+) + dTDP-4-dehydro-6-deoxy-L-mannose(2-) + NADPH <-> NADP(+) + dTDP-6-deoxy-beta-L-mannose  (intracellular)
   Genes: CDHC03_0291 or MetaCyc_GH8A_305_MONOMER
   KEGG R02776, R02777

2. dTDP-4-dehydro-6-deoxy-D-glucose 3,5-epimerase (MNXR20325_i), EC 5.1.3.13
   dTDP-4-dehydro-6-deoxy-L-mannose(2-) <-> dTDP-4-dehydro-6-deoxy-alpha-D-glucose  (intracellular)
   Genes: CDHC03_0291 or MetaCyc_GH8A_305_MONOMER
   KEGG R06514

3. dTDPglucose 4,6-hydro-lyase (MNXR5009_i), EC 4.2.1.46
   H2O + dTDP-4-dehydro-6-deoxy-alpha-D-glucose <-> dTDP-alpha-D-glucose  (intracellular)
   Genes: CDHC03_0292 or MetaCyc_GH8A_306_MONOMER
   KEGG R06513

4. dTTP:alpha-D-glucose-1-phosphate thymidylyltransferase (MNXR31449_i), EC 2.7.7.24, 2.7.7.33
   H(+) + diphosphate(3-) + dTDP-alpha-D-glucose <-> H(+) + dTTP(3-) + alpha-D-glucose 1-phosphate(2-)  (intracellular)
   Genes: CDHC03_0290 or MetaCyc_GH8A_304_MONOMER
   KEGG R02328